De Novo Triacylglycerol Biosynthesis TG(20:3(5Z,8Z,11Z)/18:3(6Z,9Z,12Z)/20:3(5Z,8Z,11Z)) (SMP0023234, PW024109)

Organism: Homo sapiens
Category: Metabolite Pathway / Metabolic

Description
A triglyceride (TG, triacylglycerol, TAG, or triacylglyceride) is an ester derived from glycerol and three fatty acids. Triglycerides are the main constituents of body fat in humans and other animals, as well as vegetable fat. They are also present in the blood to enable the bidirectional transference of adipose fat and blood glucose from the liver, and are a major component of human skin oils. (Wikipedia) De novo biosynthesis of triglycerides is also known as the phosphatidic acid pathway, and it is mainly associated with the liver and adipose tissue. All membrane-localized enzymes are coloured dark green in the image. First, dihydroxyacetone phosphate (or glycerone phosphate) from glycolysis is used by the cytosolic enzyme glycerol-3-phosphate dehydrogenase [NAD(+)] to synthesize sn-glycerol 3-phosphate. Second, the mitochondrial outer membrane enzyme glycerol-3-phosphate acyltransferase esterifies an acyl-group to the sn-1 position of sn-glycerol 3-phosphate to form 1-acyl-sn-glycerol 3-phosphate (lysophosphatidic acid or LPA). The next three steps are localized to the endoplasmic reticulum membrane. The enzyme 1-acyl-sn-glycerol-3-phosphate acyltransferase converts LPA into phosphatidic acid (1,2-diacyl-sn-glycerol 3-phosphate) by esterifying an acyl-group to the sn-2 position of the glycerol backbone. Next, magnesium-dependent phosphatidate phosphatase catalyzes the conversion of phosphatidic acid into diacylglycerol. Last, the enzyme diacylglycerol O-acyltransferase synthesizes triacylglycerol from diacylglycerol and a fatty acyl-CoA.

Reactions and transport
1. NADH + Dihydroxyacetone phosphate + Hydrogen Ion => NAD + Glycerol 3-phosphate; enzyme: Glycerol-3-phosphate dehydrogenase [NAD(+)], cytoplasmic (GPD1)
2. Meadoyl-CoA + Glycerol 3-phosphate => Coenzyme A + LPA(20:3(5Z,8Z,11Z)/0:0); enzyme: Glycerol-3-phosphate acyltransferase 1, mitochondrial (GPAM)
3. gamma-Linolenoyl-CoA + LPA(20:3(5Z,8Z,11Z)/0:0) => Coenzyme A + PA(20:3(5Z,8Z,11Z)/18:3(6Z,9Z,12Z)); enzyme: 1-acyl-sn-glycerol-3-phosphate acyltransferase alpha (AGPAT1)
4. Water + PA(20:3(5Z,8Z,11Z)/18:3(6Z,9Z,12Z)) => Phosphate + DG(20:3(5Z,8Z,11Z)/18:3(6Z,9Z,12Z)/0:0); enzyme: Phosphatidate phosphatase LPIN1 (LPIN1)
5. Meadoyl-CoA + DG(20:3(5Z,8Z,11Z)/18:3(6Z,9Z,12Z)/0:0) => Coenzyme A + TG(20:3(5Z,8Z,11Z)/18:3(6Z,9Z,12Z)/20:3(5Z,8Z,11Z)); enzyme: Diacylglycerol O-acyltransferase 1 (DGAT1)

Linked pathways
Glycolysis via Dihydroxyacetone phosphate

Proteins
Glycerol-3-phosphate acyltransferase 1, mitochondrial (GPAM, Q9HCL2); Glycerol-3-phosphate dehydrogenase [NAD(+)], cytoplasmic (GPD1, P21695); 1-acyl-sn-glycerol-3-phosphate acyltransferase alpha (AGPAT1, Q99943); Diacylglycerol O-acyltransferase 1 (DGAT1, O75907); Phosphatidate phosphatase LPIN1 (LPIN1, Q14693)

Metabolites
Coenzyme A; DG(20:3(5Z,8Z,11Z)/18:3(6Z,9Z,12Z)/0:0); Dihydroxyacetone phosphate; Glycerol 3-phosphate; Hydrogen Ion; LPA(20:3(5Z,8Z,11Z)/0:0); Meadoyl-CoA; NAD; NADH; PA(20:3(5Z,8Z,11Z)/18:3(6Z,9Z,12Z)); Phosphate; TG(20:3(5Z,8Z,11Z)/18:3(6Z,9Z,12Z)/20:3(5Z,8Z,11Z)); Water; gamma-Linolenoyl-CoA

References
PMID 18238778, PMID 21873652, PMID 16214399, PMID 8944226, PMID 24549054, PMID 7772607, PMID 14702039, PMID 17974005